One subsystem of Path2Models BMID000000140750, a genome-scale metabolic model of Methanosalsum zhilinae (strain DSM 4017 / NBRC 107636 / OCM 62 / WeN5): 9 reactions and 10 genes.
The model assigns no subsystems; reactions are grouped by the KEGG pathway of their KEGG reaction, so a group may be only a fragment of its pathway. Arrows are two-way because the pipeline did not curate directions.

1. CDP-diacylglycerol:L-serine 3-phosphatidyltransferase, EC 2.7.8.8
   H(+) + CMP + 3-sn-phosphatidyl-L-serine ⇌ a CDP-diacylglycerol + L-serine  (intracellular)
   Genes: MZHIL_RS08455 [Mzhil_1683] or MetaCyc_GHPZ_1740_MONOMER
   KEGG R01800

2. CDP-diacylglycerol:sn-glycerol-3-phosphate 3-phosphatidyltransferase, EC 2.7.8.5
   H(+) + CMP + 3-(3-sn-phosphatidyl)-sn-glycerol 1-phosphate ⇌ a CDP-diacylglycerol + sn-glycerol 3-phosphate(2-)  (intracellular)
   Genes: MZHIL_RS02230 [Mzhil_0438] or pgsA [Mzhil_1692]
   KEGG R01801

3. CTP:phosphatidate cytidyltransferase, EC 2.7.7.41
   H(+) + diphosphate(3-) + a CDP-diacylglycerol ⇌ H(+) + a 1,2-diacylglycerol-3-phosphate + CTP(3-)  (intracellular)
   Genes: MetaCyc_GHPZ_689_MONOMER
   KEGG R01799

4. CTP:2,3-bis-O-(geranylgeranyl)-sn-glycerol-1-phosphate cytidylyltransferase, EC 2.7.7.67
   H(+) + diphosphate(3-) + CDP-2,3-bis-O-(geranylgeranyl)-sn-glycerol ⇌ H(+) + 2,3-bis-O-(geranylgeranyl)glycerol 1-phosphate(2-) + CTP(3-)  (intracellular)
   KEGG R08966

5. Geranylgeranyl diphosphate:sn-3-O-(geranylgeranyl)glycerol 1-phosphate geranylgeranyltransferase, EC 2.5.1.42
   Geranylgeranyl diphosphate + sn-3-O-(geranylgeranyl)glycerol 1-phosphate(2-) ⇌ diphosphate(3-) + 2,3-bis-O-(geranylgeranyl)glycerol 1-phosphate(2-)  (intracellular)
   Genes: MetaCyc_GHPZ_406_MONOMER
   KEGG R04520

6. Geranylgeranyl diphosphate:sn-glyceryl phosphate geranylgeranyltransferase, EC 2.5.1.41
   diphosphate(3-) + sn-3-O-(geranylgeranyl)glycerol 1-phosphate(2-) ⇌ sn-glycerol 1-phosphate(2-) + Geranylgeranyl diphosphate  (intracellular)
   Genes: MetaCyc_GHPZ_388_MONOMER
   KEGG R04158

7. sn-Glycerol-1-phosphate:NADP 2-oxidoreductase, EC 1.1.1.261
   H(+) + NADPH + glycerone phosphate ⇌ sn-glycerol 1-phosphate(2-) + NADP(+)  (intracellular)
   Genes: MetaCyc_GHPZ_495_MONOMER
   KEGG R05680

8. L-1-phosphatidylethanolamine:L-serine phosphatidyltransferase, EC 2.7.8.29
   ethanolamine + 3-sn-phosphatidyl-L-serine ⇌ sn-glycero-3-phosphoethanolamine zwitterion + L-serine  (intracellular)
   Genes: MZHIL_RS08450 [Mzhil_1682]
   KEGG R07376

9. Phsophatidyl-L-serine carboxy-lyase, EC 4.1.1.65
   H(+) + 3-sn-phosphatidyl-L-serine ⇌ CO(2) + sn-glycero-3-phosphoethanolamine zwitterion  (intracellular)
   Genes: MZHIL_RS08450 [Mzhil_1682] or MetaCyc_GHPZ_1739_MONOMER
   KEGG R02055

Subsystem: Glycerophospholipid metabolism